One subsystem of Lactobacillus sp. HMSC064F12 (Tjmoutinho/Lactobacillus), a genome-scale metabolic model of Lactobacillus sp. HMSC064F12: 7 reactions and 6 genes.
The model file names no subsystems; reactions are grouped by the subsystem or pathway that their identifiers have in BiGG, VMH, KEGG or MetaCyc, so a group may be only a fragment of its pathway.

1. L-Tyrosine:2-oxoglutarate aminotransferase, EC 2.6.1.1, 2.6.1.5, 2.6.1.57
   2-Oxoglutarate + L-Tyrosine <-> L-Glutamate + p-hydroxyphenylpyruvate  (cytosol)
   Genes: (1715146_._3_._peg_._260 or 1715146_._3_._peg_._2728) or (1715146_._3_._peg_._2821 or 1715146_._3_._peg_._917) or (1715146_._3_._peg_._2682 or 1715146_._3_._peg_._977)

2. all-trans-octaprenyl-diphosphate:4-hydroxybenzoate 3-octaprenyltransferase, EC 2.5.1.-, 2.5.1.39
   4-Hydroxybenzoate + Farnesylfarnesylgeraniol -> PPi + H+ + 3-Octaprenyl-4-hydroxybenzoate  (cytosol)

3. 3-octaprenyl-4-hydroxybenzoate carboxy-lyase, EC 4.1.1.-
   H+ + 3-Octaprenyl-4-hydroxybenzoate -> CO2 + 2-Octaprenylphenol  (cytosol)

4. S-adenosyl-L-methionine:3-(all-trans-octaprenyl)benzene-1,2-diol 2-O-methyltransferase, EC 2.1.1.222
   S-Adenosyl-L-methionine + 2-Octaprenyl-6-hydroxyphenol -> S-Adenosyl-homocysteine + H+ + 2-Octaprenyl-6-methoxyphenol  (cytosol)

5. rxn03397_c, EC 2.1.1.201
   S-Adenosyl-L-methionine + 2-Octaprenyl-6-methoxy-1,4-benzoquinone -> S-Adenosyl-homocysteine + H+ + 2-Octaprenyl-3-methyl-6-methoxy-1,4-benzoquinone  (cytosol)

6. 2-Octaprenyl-3-methyl-6-methoxy-1,4-benzoquinone ,NADPH2:oxygen oxidoreductase, EC 1.14.13.-
   NADPH + O2 + H+ + 2-Octaprenyl-3-methyl-6-methoxy-1,4-benzoquinone -> H2O + NADP + 2-Octaprenyl-3-methyl-5-hydroxy-6-methoxy-1,4-benzoquinone  (cytosol)

7. 3-demethylubiquinone-9 3-o-methyltransferase, EC 2.1.1.64
   S-Adenosyl-L-methionine + 2-Octaprenyl-3-methyl-5-hydroxy-6-methoxy-1,4-benzoquinone -> S-Adenosyl-homocysteine + H+ + Ubiquinone-8  (cytosol)

Genes: 1715146_._3_._peg_._260, 1715146_._3_._peg_._2728, 1715146_._3_._peg_._2821, 1715146_._3_._peg_._917, 1715146_._3_._peg_._2682, 1715146_._3_._peg_._977

Subsystem: Ubiquinone and other terpenoid-quinone biosynthesis